AGORA2 Erysipelatoclostridium nov ERR2221185: Histidine metabolism
Organism: Erysipelatoclostridium nov ERR2221185
11 reactions and 13 genes.

1. ATP phosphoribosyltransferase, EC 2.4.2.17
   ATP + 5-Phospho-alpha-D-ribose 1-diphosphate -> Diphosphate + 1-(5-Phosphoribosyl)-ATP  (cytosol)
   Genes: ERR2221185.contigs.RAST.CDS.601 or (unknown gene and ERR2221185.contigs.RAST.CDS.602)
   MetaNetX MNXR68424

2. phosphoribosyl-ATP pyrophosphatase, EC 3.6.1.31
   H2O + 1-(5-Phosphoribosyl)-ATP -> H+ + Diphosphate + 1-(5-Phosphoribosyl)-AMP  (cytosol)
   Genes: ERR2221185.contigs.RAST.CDS.595 and ERR2221185.contigs.RAST.CDS.595
   MetaNetX MNXR4426

3. phosphoribosyl-AMP cyclohydrolase, EC 3.5.4.19
   H2O + 1-(5-Phosphoribosyl)-AMP -> 1-(5-Phosphoribosyl)-5-[(5-phosphoribosylamino)methylideneamino]imidazole-4-carboxamide  (cytosol)
   Genes: ERR2221185.contigs.RAST.CDS.595 and ERR2221185.contigs.RAST.CDS.595
   MetaNetX MNXR4424

4. 1-(5-phosphoribosyl)-5-[(5-phosphoribosylamino)methylideneamino)imidazole-4-carboxamide isomerase, EC 5.3.1.16
   1-(5-Phosphoribosyl)-5-[(5-phosphoribosylamino)methylideneamino]imidazole-4-carboxamide <-> 5-[(5-phospho-1-deoxyribulos-1-ylamino)methylideneamino]-1-(5-phosphoribosyl)imidazole-4-carboxamide  (cytosol)
   Genes: ERR2221185.contigs.RAST.CDS.597
   MetaNetX MNXR4439

5. Imidazole-glycerol-3-phosphate synthase, EC 2.4.2.-
   L-glutamine + 5-[(5-phospho-1-deoxyribulos-1-ylamino)methylideneamino]-1-(5-phosphoribosyl)imidazole-4-carboxamide -> 5-Amino-1-(5-Phospho-D-ribosyl)imidazole-4-carboxamide + D-erythro-1-(Imidazol-4-yl)glycerol 3-phosphate + L-glutamate + H+  (cytosol)
   Genes: ERR2221185.contigs.RAST.CDS.596 and ERR2221185.contigs.RAST.CDS.598
   MetaNetX MNXR31741

6. imidazoleglycerol-phosphate dehydratase, EC 4.2.1.19
   D-erythro-1-(Imidazol-4-yl)glycerol 3-phosphate -> H2O + 3-(Imidazol-4-yl)-2-oxopropyl phosphate  (cytosol)
   Genes: ERR2221185.contigs.RAST.CDS.599
   MetaNetX MNXR3090

7. Histidinol-phosphate aminotransferase (EC 2.6.1.9)
   2-Oxoglutarate + L-Histidinol phosphate <-> L-glutamate + 3-(Imidazol-4-yl)-2-oxopropyl phosphate  (cytosol)
   Genes: ERR2221185.contigs.RAST.CDS.2708 and unknown gene
   MetaNetX MNXR31722

8. histidinol-phosphatase, EC 3.1.3.15
   H2O + L-Histidinol phosphate -> L-Histidinol + phosphate  (cytosol)
   Genes: ERR2221185.contigs.RAST.CDS.2763 or ERR2221185.contigs.RAST.CDS.594
   MetaNetX MNXR2969

9. L-histidinol:NAD+ oxidoreductase
   L-Histidinol + NAD+ <-> H+ + L-Histidinal + NADH  (cytosol)
   Genes: ERR2221185.contigs.RAST.CDS.600
   MetaNetX MNXR58251

10. L-histidinal:NAD+ oxidoreductase
   H2O + L-Histidinal + NAD+ -> 2 H+ + L-histidine + NADH  (cytosol)
   Genes: ERR2221185.contigs.RAST.CDS.600
   MetaNetX MNXR59227

11. Imidazole Acetaldeyde Dehydrogenase, EC 1.2.1.3
   H2O + imidazole-4-acetaldehyde + NAD+ -> 2 H+ + imidazol-4-ylacetate + NADH  (cytosol)
   Genes: ERR2221185.contigs.RAST.CDS.774 or ERR2221185.contigs.RAST.CDS.1502
   Rhea 31062; KEGG R04065; MetaNetX MNXR95745

Genes: ERR2221185.contigs.RAST.CDS.601, ERR2221185.contigs.RAST.CDS.602, ERR2221185.contigs.RAST.CDS.600, ERR2221185.contigs.RAST.CDS.2763, ERR2221185.contigs.RAST.CDS.594, ERR2221185.contigs.RAST.CDS.2708, ERR2221185.contigs.RAST.CDS.596, ERR2221185.contigs.RAST.CDS.598, ERR2221185.contigs.RAST.CDS.599, ERR2221185.contigs.RAST.CDS.774, ERR2221185.contigs.RAST.CDS.1502, ERR2221185.contigs.RAST.CDS.595, ERR2221185.contigs.RAST.CDS.597